1683.0 (lanl/friendlyNets): Reactions with no subsystem (part 2 of 2)
Organism: Bifidobacterium angulatum
183 reactions and 152 genes.

- ATP + CoA + octadecenoate -> Octadecenoyl-CoA + PPi + AMP in the cytosol. fatty-acid--CoA ligase (octadecenoate), encoded by AMK58041.1 or AMK58059.1 or AMK58145.1 or AMK57573.1.
- Myristoyl-ACP + 1-tetradecanoyl-sn-glycerol 3-phosphate + H+ -> ACP + 1,2-ditetradecanoyl-sn-glycerol 3-phosphate in the cytosol. 1-tetradecanoyl-sn-glycerol 3-phosphate O-acyltransferase (n-C14:0) (EC 2.3.1.51), encoded by AMK57946.1 or AMK57521.1.
- CTP + 1,2-ditetradecanoyl-sn-glycerol 3-phosphate -> PPi + H+ + CDP-1,2-ditetradecanoylglycerol in the cytosol. CDP-diacylglycerol synthetase (n-C14:0) (EC 2.7.7.41), encoded by AMK58139.1.
- 1,2-diisohexadecanoyl-sn-glycerol 3-phosphate + CTP -> CDP-1,2-diisohexadecanoylglycerol + PPi + H+ in the cytosol. isohexadecanoyl-phosphatidate cytidylyltransferase (EC 2.7.7.41), encoded by AMK58139.1.
- LACT + H2O <-> Galactose + D-Glucose in the cytosol. Lactose galactohydrolase (EC 3.2.1.108, 3.2.1.23), encoded by AMK57220.1 or AMK57577.1 or AMK57426.1 or AMK57421.1 or AMK57420.1.
- Maltopentaose + H2O <-> Maltotetraose + D-Glucose in the cytosol. Maltodextrin glucosidase (maltopentaose), encoded by AMK58239.1.
- H2O + Maltohexaose <-> D-Glucose + Maltopentaose in the cytosol. Maltodextrin glucosidase (maltohexaose), encoded by AMK58239.1.
- H2O + Maltotetraose <-> D-Glucose + Amylotriose in the cytosol. Maltodextrin glucosidase (maltotetraose), encoded by AMK57392.1.
- D-Glucose <-> D-Fructose in the cytosol. D-glucose aldose-ketose-isomerase (EC 5.3.1.5), encoded by AMK57658.1.
- D-Fructose + ATP -> ADP + H+ + D-fructose-6-phosphate in the cytosol. ATP:D-fructose 6-phosphotransferase (EC 2.7.1.1, 2.7.1.4), encoded by AMK57875.1.
- D-glucose-6-phosphate <-> D-fructose-6-phosphate in the cytosol. D-glucose-6-phosphate aldose-ketose-isomerase (EC 5.3.1.9), encoded by AMK57553.1.
- Maltoheptaose + H2O <-> D-Glucose + Maltohexaose in the cytosol. Maltodextrin glucosidase (maltoheptaose), encoded by AMK57392.1.
- Maltose + Maltohexaose <-> D-Glucose + Maltoheptaose in the cytosol. Amylomaltase (maltohexaose) (EC 2.4.1.25), encoded by AMK57405.1 or AMK57184.1.
- Phosphate + Maltohexaose <-> Glucose-1-phosphate + Maltopentaose in the cytosol. Maltodextrin phosphorylase (maltohexaose), encoded by AMK57327.1.
- Phosphate + Maltopentaose <-> Glucose-1-phosphate + Maltotetraose in the cytosol. Maltodextrin phosphorylase (maltopentaose), encoded by AMK57327.1.
- Glycogen + Phosphate <-> glycogen(n-1) + Glucose-1-phosphate in the cytosol. 1,4-alpha-glucan-branching enzyme, encoded by AMK57327.1.
- S-Adenosyl-L-methionine + Tetrahydropteroyltri-L-glutamate -> S-Adenosyl-homocysteine + 5-Methyltetrahydropteroyltri-L-glutamate + H+ in the cytosol. Methyltransferase (EC 2.1.1.-), encoded by AMK58019.1.
- 1,2-ditetradec-7-enoyl-sn-glycerol 3-phosphate + CTP -> CDP-1,2-ditetradec-7-enoylglycerol + PPi + H+ in the cytosol. CDP-diacylglycerol synthetase (n-C14:1) (EC 2.7.7.41), encoded by AMK58139.1.
- S-Dihydroorotate + Menaquinone 8 -> Orotate + Menaquinol 8 in the cytosol. dihydroorotic acid (menaquinone-8) (EC 1.3.3.1), encoded by AMK57625.1.
- TTP + NAD -> dTDP + NADP + H+ in the cytosol. NAD kinase (dTTP) (EC 2.7.1.23), encoded by AMK58347.1.
- gly-pro-L + H2O -> Glycine + L-Proline in the cytosol. methionyl aminopeptidase, encoded by AMK57802.1 or AMK57689.1.
- fa4 + ATP + CoA -> fa4coa + PPi + AMP in the cytosol. FACOAL150(anteiso) (EC 6.2.1.3), encoded by AMK58041.1 or AMK58059.1 or AMK58145.1 or AMK57573.1.
- 1,2-diisotetradecanoyl-sn-glycerol 3-phosphate + CTP -> CDP-1,2-diisotetradecanoylglycerol + PPi + H+ in the cytosol. isotetradecanoyl-phosphatidate cytidylyltransferase (EC 2.7.7.41), encoded by AMK58139.1.
- L-Lactate + Ubiquinone-8 -> Ubiquinol-8 + Pyruvate in the cytosol. lactate oxidation (EC 1.1.2.3), encoded by AMK58399.1 or AMK58050.1.
- Undecaprenyl-diphospho-N-acetylmuramoyl-(N-acetylglucosamine)-L-alanyl-D-glutamyl-L-lysyl-D-alanyl-D-alanine + ATP + NH3 -> Undecaprenyl-diphospho-N-acetylmuramoyl-(N-acetylglucosamine)-L-alanyl-D-glutaminyl-L-lysyl-D-alanyl-D-alanine + ADP + Phosphate + H+ in the cytosol. Undecaprenyl-diphospho-N-acetylmuramoyl-(N-acetylglucosamine)- (EC 6.3.1.2), encoded by AMK57828.1 or AMK58370.1.
- dATP + H+ + GMP <-> dADP + GDP in the cytosol. guanylate kinase (GMP:dATP), encoded by AMK57850.1.
- Brachiose + H2O -> 2 D-Glucose in the cytosol. Isomaltose 6-alpha-D-glucanohydrolase (EC 3.2.1.10), encoded by AMK57392.1.
- -> RNA transcription in the cytosol. RNA transcription, encoded by (AMK57071.1 or AMK57072.1) and AMK57370.1 and AMK58495.1 and AMK57950.1 and AMK57147.1 and (AMK57071.1 or AMK57072.1) and AMK57142.1.
- two linked disacharide pentapeptide and tetrapeptide murein units (uncrosslinked, middle of chain) + H2O <-> D-Alanine + two linked disacharide tetrapeptide murein units (uncrosslinked, middle of chain) in the cytosol. murein D,D-carboxypeptidase (murein5p4p) (periplasm) (EC 3.4.16.4), encoded by AMK57642.1.
- two disacharide linked murein units, pentapeptide crosslinked tetrapeptide (A2pm->D-ala) (middle of chain) + H2O <-> D-Alanine + two disacharide linked murein units, tetrapeptide corsslinked tetrapeptide (A2pm->D-ala) (middle of chain) in the cytosol. murein D,D-carboxypeptidase (murein5px4p) (periplasm) (EC 3.4.16.4), encoded by AMK57642.1.
- 45 ATP + 45 D-Alanine + Prenol-45n teichoic acid -> 45 PPi + 45 AMP + 90 H+ + Prenol-45n teichoic acid-alanine substituted in the cytosol. D-alanine-poly(phosphoribitol) ligase (EC 6.1.1.13), no gene assigned.
- 24 ATP + 24 D-Alanine + Stearoyllipoteichoic acid (n=24), linked, unsubstituted -> 24 PPi + 24 AMP + 48 H+ + Stearoyllipoteichoic acid (n=24), linked, D-alanine substituted in the cytosol. stearoyl-lipoteichoic acid synthesis (n=24), unlinked, D-alanine substituted, no gene assigned.
- two disacharide linked murein units, tetrapeptide corsslinked tetrapeptide (A2pm->D-ala) (middle of chain) + H2O <-> two linked disacharide tetrapeptide murein units (uncrosslinked, middle of chain) in the cytosol. murein D,D-endopeptidase (murein4px4p) (periplasm), encoded by AMK57642.1.
- Arabinan + 2 H2O -> 3 L-Arabinose in the cytosol. alpha-N-arabinofuranosidase (EC 3.2.1.55), encoded by AMK58198.1.
- 1-tetradec-7-enoyl-sn-glycerol 3-phosphate + H2O -> tetradecenoate + 2 H+ + Glycerol-3-phosphate in the cytosol. Lysophospholipase L1 (2-acylglycerophosphotidate, n-C14:1) (periplasm) (EC 3.1.1.5), encoded by AMK57315.1.
- 1,2-didodecanoyl-sn-glycerol 3-phosphate + CTP -> CDP-1,2-didodecanoylglycerol + PPi + H+ in the cytosol. CDP-diacylglycerol synthetase (n-C12:0) (EC 2.7.7.41), encoded by AMK58139.1.
- Acetyl-CoA + Maltose -> Acetyl-maltose + CoA in the cytosol. Acetyl-CoA:maltose O-acetyltransferase (EC 2.3.1.79), encoded by AMK58536.1.
- Ala-Leu + H2O -> L-Alanine + L-Leucine in the cytosol. aminopeptidase (EC 3.4.13.18), encoded by AMK57802.1 or AMK57689.1.
- fa12 + ATP + CoA -> fa12coa + PPi + AMP in the cytosol. FACOAL170(anteiso) (EC 6.2.1.3), encoded by AMK58041.1 or AMK58059.1 or AMK58145.1 or AMK57573.1.
- -> Protein biosynthesis in the cytosol. Protein biosynthesis, encoded by AMK57500.1 or (AMK58519.1 and AMK57121.1 and AMK57350.1 and AMK57436.1 and AMK57536.1 and AMK57591.1 and AMK57169.1 and AMK57494.1 and AMK58454.1 and AMK57156.1 and AMK58143.1 and AMK57159.1 and AMK57896.1 and AMK58099.1 and AMK57149.1 and AMK57182.1 and AMK57760.1 and AMK57165.1 and AMK57895.1 and AMK57168.1 and AMK57173.1 and AMK57446.1 and AMK57183.1 and AMK57172.1 and AMK58486.1 and AMK58351.1 and AMK57483.1 and AMK57162.1 and AMK57447.1 and AMK57371.1 and AMK57437.1 and AMK57330.1 and AMK57170.1 and AMK57445.1 and AMK57160.1 and AMK57042.1 and AMK57154.1 and AMK57554.1 and AMK57171.1 and AMK58087.1 and AMK57602.1 and AMK58171.1 and AMK57166.1 and AMK57787.1 and AMK58075.1 and AMK57163.1 and AMK57533.1 and AMK57501.1 and AMK57157.1 and AMK57158.1 and AMK57434.1 and AMK57150.1 and AMK57817.1 and AMK58363.1 and AMK57626.1 and AMK57155.1 and AMK57146.1 and AMK58175.1 and AMK57620.1 and AMK57672.1 and AMK57527.1 and AMK57816.1 and AMK58364.1 and AMK57148.1 and AMK57167.1 and AMK57129.1 and AMK57164.1 and AMK57493.1 and AMK57161.1) or AMK57592.1 or AMK58072.1.
- Tetradecenoyl-CoA + H2O -> CoA + 2 H+ + tetradecenoate in the cytosol. fatty-acid-CoA thioesterase (tetradecenoate), encoded by AMK57649.1.
- ATP + Phosphate <-> ADP + PPi in the cytosol. polyphosphate kinase (EC 2.7.4.1), encoded by AMK57205.1.
- GDP-L-rhamnose + NADP <-> GDP-4-oxo-L-rhamnose + NADPH + H+ in the cytosol. dTDP-6-deoxy-L-mannose:NADP+ 4-oxidoreductase (EC 1.1.1.133), encoded by AMK58310.1.
- trans-Octodec-2-enoyl-ACP + NADPH + H+ -> Octodecanoyl-ACP + NADP in the cytosol. Octodecanoyl-ACP:NADP+ oxidoreductase (A-specific) (EC 1.3.1.0), encoded by AMK57518.1.
- 1,2-dihexadec-9-enoyl-sn-glycerol 3-phosphate + CTP -> CDP-1,2-dihexadec-9-enoylglycerol + PPi + H+ in the cytosol. CDP-diacylglycerol synthetase (n-C16:1) (EC 2.7.7.41), encoded by AMK58139.1.
- 1,2-dianteisopentadecanoyl-sn-glycerol 3-phosphate + CTP -> PPi + H+ + CDP-1,2-dianteisopentadecanoylglycerol in the cytosol. anteisopentadecanoyl-phosphatidate cytidylyltransferase (EC 2.7.7.41), encoded by AMK58139.1.
- 2-Acyl-sn-glycero-3-phosphoglycerol tetradec-7-enoyl + H2O -> H+ + Glycerophosphoglycerol + tetradecenoate in the cytosol. Lysophospholipase L2 (2-acylglycerophosphoglycerol, n-C14:1) (EC 3.1.1.5), encoded by AMK57315.1.
- 1-Deoxy-D-xylulose + ATP -> ADP + H+ + 1-deoxy-D-xylulose5-phosphate in the cytosol. 1-Deoxy-D-xylulose kinase (EC 2.7.1.-), encoded by AMK57666.1.
- Dextrin + 5 H2O -> 6 D-Glucose in the cytosol. Maltodextrin glucosidase (dextrin), encoded by AMK57392.1.
- H2O + 1,3-Bisphospho-D-glycerate -> Phosphate + H+ + 3-Phosphoglycerate in the cytosol. 3-Phospho-D-glyceroyl phosphate phosphohydrolase (EC 3.6.1.7), encoded by AMK57259.1.
- Myristoyl-CoA + H2O -> CoA + H+ + Myristic acid in the cytosol. myristoyl-CoA hydrolase (EC 3.1.2.2), encoded by AMK57649.1.
- Octadecenoyl-ACP + H+ + 1-octadec-11-enoyl-sn-glycerol 3-phosphate -> 1,2-dioctadec-11-enoyl-sn-glycerol 3-phosphate + ACP in the cytosol. 1-octadec-7-enoyl-sn-glycerol 3-phosphate O-acyltransferase (n-C18:1) (EC 2.3.1.51), encoded by AMK57946.1 or AMK57521.1.
- CTP + 1,2-dioctadec-11-enoyl-sn-glycerol 3-phosphate -> PPi + H+ + CDP-1,2-dioctadec-11-enoylglycerol in the cytosol. CDP-diacylglycerol synthetase (n-C18:1) (EC 2.7.7.41), encoded by AMK58139.1.
- 1,2-dianteisoheptadecanoyl-sn-glycerol 3-phosphate + CTP -> CDP-1,2-dianteisoheptadecanoylglycerol + PPi + H+ in the cytosol. anteisoheptadecanoyl-phosphatidate cytidylyltransferase (EC 2.7.7.41), encoded by AMK58139.1.
- hexadecanoyl-acp + Malonyl-acyl-carrierprotein- -> CO2 + ACP + 3-Oxooctodecanoyl-ACP in the cytosol. 3-Oxooctodecanoyl-ACP:malonyl-[acyl-carrier-protein] C-acyltransferase (decarboxylating) (EC 2.3.1.0), encoded by AMK57518.1.
- 3-Oxooctodecanoyl-ACP + NADPH + H+ <-> 3-Hydroxyoctodecanoyl-ACP + NADP in the cytosol. 3-Hydroxyoctodecanoyl-ACP:NADP+ oxidoreductase (EC 1.1.1.0), encoded by AMK57518.1.
- L-Lactate + Menaquinone 8 -> Pyruvate + Menaquinol 8 in the cytosol. L-Lactate dehydrogenase (menaquinone) (EC 1.1.2.3), encoded by AMK58399.1 or AMK58050.1.
- 2-Acyl-sn-glycero-3-phosphoethanolamine tetradec-7-enoyl + H2O -> H+ + Glycerophosphoethanolamine + tetradecenoate in the cytosol. Lysophospholipase L2 (2-acylglycerophosphoethanolamine, n-C14:1) (EC 3.1.1.5), encoded by AMK57315.1.
- fa1 + ATP + CoA -> fa1coa + PPi + AMP in the cytosol. FACOAL140(ISO) (EC 6.2.1.3), encoded by AMK58041.1 or AMK58059.1 or AMK58145.1 or AMK57573.1.
- 1,2-dihexadecanoyl-sn-glycerol 3-phosphate + CTP -> PPi + H+ + CDP-1,2-dihexadecanoylglycerol in the cytosol. CDP-diacylglycerol synthetase (n-C16:0) (EC 2.7.7.41), encoded by AMK58139.1.
- H2O + Glycerone-phosphate -> Phosphate + Glycerone in the cytosol. Glycerone phosphate phosphohydrolase (alkaline optimum) (EC 3.1.3.1, 3.1.3.2), encoded by AMK58238.1.
- fa11 + ATP + CoA -> fa11coa + PPi + AMP in the cytosol. FACOAL170(ISO) (EC 6.2.1.3), encoded by AMK58041.1 or AMK58059.1 or AMK58145.1 or AMK57573.1.
- H2O + H+ + L-2-Lysophosphatidylethanolamine -> Glycerophosphoethanolamine + ocdca in the cytosol. Lysophospholipase L1 (2-acylglycerophosphoethanolamine, n-C18:0) (periplasm) (EC 3.1.1.5), encoded by AMK57315.1.
- fa3 + ATP + CoA -> fa3coa + PPi + AMP in the cytosol. FACOAL150(ISO) (EC 6.2.1.3), encoded by AMK58041.1 or AMK58059.1 or AMK58145.1 or AMK57573.1.
- 1,2-diisopentadecanoyl-sn-glycerol 3-phosphate + CTP -> PPi + H+ + CDP-1,2-diisopentadecanoylglycerol in the cytosol. isopentadecanoyl-phosphatidate cytidylyltransferase (EC 2.7.7.41), encoded by AMK58139.1.
- Dihydrolipoamide + NAD <-> Lipoamide + NADH + H+ in the cytosol. Dihydrolipoamide:NAD+ oxidoreductase (EC 1.8.1.4), encoded by AMK58368.1.
- 2-tetradec-7-enoyl-sn-glycerol 3-phosphate + H2O -> 2 H+ + Glycerol-3-phosphate + tetradecenoate in the cytosol. Lysophospholipase L2 (2-acylglycerophosphotidate, n-C14:1) (EC 3.1.1.5), encoded by AMK57315.1.
- three disacharide linked murein units (tetrapeptide crosslinked tetrapeptide (A2pm->D-ala) & tetrapeptide corsslinked tetrapeptide (A2pm->D-ala)) (middle of chain) + H2O <-> three disacharide linked murein units (tetrapeptide crosslinked tetrapeptide (A2pm->D-ala), one uncrosslinked tetrapaptide) (middle of chain) in the cytosol. murein D,D-endopeptidase (murein4px4px4p) (periplasm), encoded by AMK57642.1.
- ATP + NH3 + Undecaprenyl-diphospho-N-acetylmuramoyl--N-acetylglucosamine-L-ala-D-glu-meso-2-6-diaminopimeloyl-D-ala-D-ala -> Undecaprenyl-diphospho-N-acetylmuramoyl-(N-acetylglucosamine)-L-alanyl-D-glutaminyl-meso-2,6-diaminopimeloyl-D-alanyl-D-alanine + ADP + Phosphate + H+ in the cytosol. Undecaprenyl-diphospho-N-acetylmuramoyl-(N-acetylglucosamine)- (EC 6.3.1.2), encoded by AMK57828.1 or AMK58370.1.
- Reducedferredoxin + NADP + H+ <-> Oxidizedferredoxin + NADPH in the cytosol. Ferredoxin:NADP+ oxidoreductase (EC 1.18.1.2), encoded by AMK57307.1.
- H2O + NAD + AIR <-> NADH + 2 Formate + 4 H+ + 4-Amino-5-phosphomethyl-2-methylpyrimidine in the cytosol. 4-amino-2-methyl-5-phosphomethylpyrimidine synthetase, encoded by AMK57853.1.
- 1,2-diisoheptadecanoyl-sn-glycerol 3-phosphate + CTP -> PPi + H+ + CDP-1,2-diisoheptadecanoylglycerol in the cytosol. isoheptadecanoyl-phosphatidate cytidylyltransferase (EC 2.7.7.41), encoded by AMK58139.1.
- ATP + PPi + H+ <-> ADP + Triphosphate in the cytosol. polyphosphate kinase (EC 2.7.4.1), encoded by AMK57205.1.
- Triphosphate + AMP <-> ADP + PPi in the cytosol. adenylate kinase (Inorganic triphosphate), encoded by AMK57152.1.
- H2O + TTP -> PPi + 2 H+ + dTMP in the cytosol. Nucleoside triphosphate pyrophosphorylase (dttp) (EC 3.6.1.-), encoded by AMK58007.1.
- 2-Oxobutyrate + 2-Hydroxyethyl-ThPP <-> TPP + 2-Aceto-2-hydroxybutanoate in the cytosol. (S)-2-Aceto-2-hydroxybutanoate pyruvate-lyase (carboxylating) (EC 2.2.1.6), encoded by AMK57541.1 and AMK57542.1.
- 5-Hydroxyisourate + H2O -> CO2 + H+ + (R)-Allantoin in the cytosol. rxn04132, no gene assigned.
- H2O + 5-Hydroxyisourate -> Allantoin + CO2 + H+ in the cytosol. rxn04133, no gene assigned.
- Glyoxalate + NH3 -> H2O + Iminoglycine in the cytosol. RXN-13329, no gene assigned.
- all-trans-Heptaprenyl diphosphate + Isopentenyldiphosphate -> PPi + H+ + Farnesylfarnesylgeraniol in the cytosol. rxn12008 (EC 2.5.1.-), no gene assigned.
- Succinylbenzoyl-CoA -> CoA + 1-4-Dihydroxy-2-naphthoate in the cytosol. O-Succinylbenzoyl-CoA 1,4-dihydroxy-2-naphthoate-lyase (EC 4.1.3.36), no gene assigned.
- 30 UDP-N-acetyl-D-galactosamine + H2O + 30 UDP-glucose -> 30 UDP + 30 H+ + 30 UMP + tcam in the cytosol. TECA4S, no gene assigned.
- 2 O2 + H2S -> Sulfate + H+ in the cytosol. Hydrogen sulfide oxidation, no gene assigned.
- 1,2-Diacyl-sn-glycerol dioctadecanoyl + UDP-glucose -> Monoglucosyl-1,2 distearoylglycerol + UDP in the cytosol. stearoyl-UDP-glucosyltransferase (monoglucosyl), no gene assigned.
- UDP-glucose + Monoglucosyl-1,2 distearoylglycerol -> UDP + Diglucosyl-1,2 distearoylglycerol in the cytosol. stearoyl-UDP-glucosyltransferase (diglucosyl), no gene assigned.
- 24 CDPglycerol + Diglucosyl-1,2 distearoylglycerol -> 24 CMP + 24 H+ + Stearoyllipoteichoic acid (n=24), linked, unsubstituted in the cytosol. stearoyl-lipoteichoic acid synthesis (n=24), linked, unsubstituted (EC 2.7.8.12), no gene assigned.
- 24 UDP-N-acetylglucosamine + Stearoyllipoteichoic acid (n=24), linked, unsubstituted -> 24 UDP + Stearoyllipoteichoic acid (n=24), linked, N-acetyl-D-glucosamine in the cytosol. stearoyl-lipoteichoic acid synthesis (n=24), linked, N-acetylglucosamine substituted (EC 2.7.8.-), no gene assigned.
- 24 UDP-glucose + Stearoyllipoteichoic acid (n=24), linked, unsubstituted -> 24 UDP + Stearoyllipoteichoic acid (n=24), linked, glucose substituted in the cytosol. stearoyl-lipoteichoic acid synthesis (n=24), linked, glucose substituted (EC 2.4.1.52), no gene assigned.
- Fumarate + 2-Demethylmenaquinol 8 -> Succinate + 2-Demethylmenaquinone 8 in the cytosol. fumarate reductase (EC 1.3.99.1), no gene assigned.
- ATP + 1,2-Diacyl-sn-glycerol dioctadecanoyl -> ADP + 1,2-dioctadecanoyl-sn-glycerol 3-phosphate in the cytosol. diacylglycerol kinase (n-C18:0) (EC 2.7.1.107), no gene assigned.
- 1,2-dioctadecanoyl-sn-glycerol 3-phosphate + CTP -> CDP-1,2-dioctadecanoylglycerol + PPi + H+ in the cytosol. CDP-diacylglycerol synthetase (n-C18:0) (EC 2.7.7.41), encoded by AMK58139.1.
- H2O + Adenosine 3-5-bisphosphate -> Phosphate + AMP in the cytosol. Adenosine 3',5'-bisphosphate 3'-phosphohydrolase (EC 3.1.3.7), no gene assigned.
- 45 CDPglycerol + N-Acetyl-beta-D-mannosaminyl-1,4-N-acetyl-D- glucosaminyldiphosphoundecaprenol -> 45 CMP + 45 H+ + Prenol-45n teichoic acid in the cytosol. CDP-glycerol:poly(glycerophosphate) glycerophosphotransferase (EC 2.7.8.12), no gene assigned.
- 45 UDP-glucose + Prenol-45n teichoic acid -> 45 UDP + Prenol-45n teichoic acid-glucose substituted in the cytosol. Poly(glycerol-phosphate) alpha-glucosyltransferase (EC 2.4.1.52), no gene assigned.
- H2O + (2R)-2-azaniumyl-4-{[(2R)-2-azaniumyl-2-carboxylatoethyl]sulfanyl}butanoate -> L-Cysteine + L-Homoserine in the cytosol. CYSTATHIONASE-RXN, no gene assigned.
- H2O + AIR -> 2 Formate + 4 H+ + 4-Amino-5-phosphomethyl-2-methylpyrimidine in the cytosol. 4-amino-2-methyl-5-phosphomethylpyrimidine synthetase, no gene assigned.
- H2CO3 + Holo-[carboxylase] + ATP -> Carboxybiotin-carboxyl-carrier protein + ADP + Phosphate + H+ in the cytosol. biotin-carboxyl-carrier-protein:carbon-dioxide ligase (ADP-forming) (EC 6.3.4.14), encoded by AMK57516.1 and AMK57516.1.
- Acetyl-CoA + Carboxybiotin-carboxyl-carrier protein -> Malonyl-CoA + Holo-[carboxylase] in the cytosol. Acetyl-CoA:carbon-dioxide ligase (ADP-forming) (EC 6.4.1.2), encoded by AMK57517.1 and AMK57517.1.